UDP-alpha-D-glucose biosynthesis I in an organism or community that the file does not name
Subsystem of Pelethosoma_sp944332155_corn_gapFilled_adapted (ParkinsonLab/Chicken_microbiome), a genome-scale metabolic model of an organism or community that the file does not name. It holds 5 reactions and 1 gene.

1. alpha-D-Glucose 1-phosphate 1,6-phosphomutase, EC 5.4.2.2, 2.7.5.1
   Glucose-1-phosphate ⇌ D-glucose-6-phosphate  (cytosol)
   Genes: k141_224_19053_17740

2. D-Ribose 1,5-phosphomutase, EC 5.4.2.2, 2.7.5.1
   Ribose 1-phosphate ⇌ ribose-5-phosphate  (cytosol)
   Genes: k141_224_19053_17740

3. alpha-D-Hexose 1-phosphate 1,6-phosphomutase, EC 5.4.2.2, 2.7.5.1
   alpha-D-Hexose 1-phosphate ⇌ alpha-D-Hexose 6-phosphate  (cytosol)
   Genes: k141_224_19053_17740

4. alpha-D-glucose 1,6-phosphomutase, EC 5.4.2.2, 2.7.5.1
   Glucose-1-phosphate ⇌ beta-D-Glucose 6-phosphate  (cytosol)
   Genes: k141_224_19053_17740

5. D-Ribose 1,5-phosphomutase, EC 5.4.2.2, 2.7.5.1
   Ribose 1-phosphate ⇌ alpha-D-Ribose 5-phosphate  (cytosol)
   Genes: k141_224_19053_17740